A KEGG organism pathway
Organism: Bifidobacterium animalis subsp. lactis BLC1 (Prokaryotes > Bacteria > Actinomycetota > Bifidobacterium)
The steps and any description are KEGG's general ones. This genome's genes are matched to them by orthology.

Reaction sequence 1:
(1) beta-D-Glucose 6-phosphate => D-Glucono-1,5-lactone 6-phosphate. beta-D-Glucose 6-phosphate + NADP+ <=> D-Glucono-1,5-lactone 6-phosphate + NADPH + H+ (R02736, EC 1.1.1.363, 1.1.1.49). Catalysed by glucose-6-phosphate 1-dehydrogenase: BLC1_0994. Alternatively: beta-D-Glucose 6-phosphate + NAD+ <=> D-Glucono-1,5-lactone 6-phosphate + NADH + H+ (R10907, EC 1.1.1.363). Catalysed by glucose-6-phosphate 1-dehydrogenase: BLC1_0994.
(2) D-Glucono-1,5-lactone 6-phosphate => 6-Phospho-D-gluconate. D-Glucono-1,5-lactone 6-phosphate + H2O <=> 6-Phospho-D-gluconate (R02035, EC 3.1.1.31). Catalysed by 6-phosphogluconolactonase: BLC1_0996.
(3) 6-Phospho-D-gluconate => D-Ribulose 5-phosphate. 6-Phospho-D-gluconate + NADP+ <=> D-Ribulose 5-phosphate + CO2 + NADPH + H+ (R01528, EC 1.1.1.44). Catalysed by 6-phosphogluconate dehydrogenase: BLC1_0997. Alternatively: 6-Phospho-D-gluconate + NAD+ <=> D-Ribulose 5-phosphate + CO2 + NADH + H+ (R10221, EC 1.1.1.343). Catalysed by 6-phosphogluconate dehydrogenase: BLC1_0997.
(4) D-Ribulose 5-phosphate <=> D-Xylulose 5-phosphate (R01529, EC 5.1.3.1). Catalysed by ribulose-phosphate 3-epimerase: BLC1_0756.
(5) From the product of step 3: D-Ribulose 5-phosphate <=> D-Ribose 5-phosphate. D-Ribose 5-phosphate <=> D-Ribulose 5-phosphate (R01056, EC 5.3.1.6). Catalysed by ribose 5-phosphate isomerase A: BLC1_0402.
(6) D-Ribose 5-phosphate + D-Xylulose 5-phosphate <=> Sedoheptulose 7-phosphate + D-Glyceraldehyde 3-phosphate. Sedoheptulose 7-phosphate + D-Glyceraldehyde 3-phosphate <=> D-Ribose 5-phosphate + D-Xylulose 5-phosphate (R01641, EC 2.2.1.1). Catalysed by transketolase: BLC1_0801.
(7) Sedoheptulose 7-phosphate + D-Glyceraldehyde 3-phosphate <=> D-Erythrose 4-phosphate + D-Fructose 6-phosphate (R08575, EC 2.2.1.2). Catalysed by transaldolase: BLC1_0802.
(8) D-Erythrose 4-phosphate + D-Xylulose 5-phosphate <=> D-Fructose 6-phosphate + D-Glyceraldehyde 3-phosphate. D-Fructose 6-phosphate + D-Glyceraldehyde 3-phosphate <=> D-Erythrose 4-phosphate + D-Xylulose 5-phosphate (R01067, EC 2.2.1.1). Catalysed by transketolase: BLC1_0801.
(9) D-Fructose 6-phosphate <=> alpha-D-Glucose 6-phosphate. alpha-D-Glucose 6-phosphate <=> D-Fructose 6-phosphate (R13199, EC 5.3.1.9). Catalysed by glucose-6-phosphate isomerase: BLC1_0281.
(10) alpha-D-Glucose 6-phosphate <=> beta-D-Glucose 6-phosphate (R02739, EC 5.3.1.9). Catalysed by glucose-6-phosphate isomerase: BLC1_0281.

Reaction sequence 2:
(1) Glycerone phosphate <=> D-Glyceraldehyde 3-phosphate. D-Glyceraldehyde 3-phosphate <=> Glycerone phosphate (R01015, EC 5.3.1.1). Catalysed by triosephosphate isomerase (TIM): BLC1_0809.
(2) D-Glyceraldehyde 3-phosphate <=> 3-Phospho-D-glyceroyl phosphate. D-Glyceraldehyde 3-phosphate + Orthophosphate + NAD+ <=> 3-Phospho-D-glyceroyl phosphate + NADH + H+ (R01061, EC 1.2.1.12). Catalysed by glyceraldehyde 3-phosphate dehydrogenase (phosphorylating): BLC1_1122.
(3) 3-Phospho-D-glyceroyl phosphate <=> 3-Phospho-D-glycerate. ATP + 3-Phospho-D-glycerate <=> ADP + 3-Phospho-D-glyceroyl phosphate (R01512, EC 2.7.2.3). Catalysed by phosphoglycerate kinase: BLC1_0810.
(4) 3-Phospho-D-glycerate <=> 2-Phospho-D-glycerate. 2-Phospho-D-glycerate <=> 3-Phospho-D-glycerate (R01518, EC 5.4.2.11). Catalysed by 2,3-bisphosphoglycerate-dependent phosphoglycerate mutase: BLC1_0426, BLC1_0718.
(5) 2-Phospho-D-glycerate <=> Phosphoenolpyruvate. 2-Phospho-D-glycerate <=> Phosphoenolpyruvate + H2O (R00658, EC 4.2.1.11). Catalysed by enolase 1/2/3: BLC1_0973.
(6) Phosphoenolpyruvate => Pyruvate. ATP + Pyruvate <=> ADP + Phosphoenolpyruvate (R00200, EC 2.7.1.40). Catalysed by pyruvate kinase: BLC1_0941.

Reaction sequence 3:
(1) 3-Phospho-D-glycerate => 3-Phosphonooxypyruvate. 3-Phospho-D-glycerate + NAD+ <=> 3-Phosphonooxypyruvate + NADH + H+ (R01513, EC 1.1.1.95). Catalysed by D-3-phosphoglycerate dehydrogenase / 2-oxoglutarate reductase: BLC1_1171.
(2) 3-Phosphonooxypyruvate => O-Phospho-L-serine. O-Phospho-L-serine + 2-Oxoglutarate <=> 3-Phosphonooxypyruvate + L-Glutamate (R04173, EC 2.6.1.52). Catalysed by phosphoserine aminotransferase: BLC1_0434.
(3) O-Phospho-L-serine => L-Serine. O-Phospho-L-serine + H2O <=> L-Serine + Orthophosphate (R00582, EC 3.1.3.3). Catalysed by phosphoserine phosphatase: BLC1_0608.

Reaction sequence 4:
(1) Oxaloacetate + Acetyl-CoA <=> Citrate. Citrate + CoA <=> Acetyl-CoA + H2O + Oxaloacetate (R00351, EC 2.3.3.1). Catalysed by citrate synthase: BLC1_0514.
(2) Citrate => Isocitrate. Citrate <=> cis-Aconitate + H2O (R01325, EC 4.2.1.3). Catalysed by aconitate hydratase: BLC1_1094. Then: Isocitrate <=> cis-Aconitate + H2O (R01900, EC 4.2.1.3). Catalysed by aconitate hydratase: BLC1_1094. Alternatively: Citrate <=> Isocitrate (R01324, EC 4.2.1.3). Catalysed by aconitate hydratase: BLC1_1094.
(3) Isocitrate => 2-Oxoglutarate. Isocitrate + NADP+ <=> Oxalosuccinate + NADPH + H+ (R01899, EC 1.1.1.42). Catalysed by isocitrate dehydrogenase: BLC1_0733. Then: Oxalosuccinate <=> 2-Oxoglutarate + CO2 (R00268, EC 1.1.1.42). Catalysed by isocitrate dehydrogenase: BLC1_0733. Alternatively: Isocitrate + NADP+ <=> 2-Oxoglutarate + CO2 + NADPH + H+ (R00267, EC 1.1.1.42). Catalysed by isocitrate dehydrogenase: BLC1_0733.

Reaction sequence 5:
(1) Acetyl-CoA <=> Acetyl phosphate. Acetyl-CoA + Orthophosphate <=> CoA + Acetyl phosphate (R00230, EC 2.3.1.8). Catalysed by phosphate acetyltransferase: BLC1_0930.
(2) Acetyl phosphate <=> Acetate. ATP + Acetate <=> ADP + Acetyl phosphate (R00315, EC 2.7.2.1). Catalysed by acetate kinase: BLC1_0931.

Reaction sequence 6 (genes listed for only part of it):
(1) CO2 + D-Ribulose 1,5-bisphosphate => 3-Phospho-D-glycerate. Reaction R00024. No gene is listed for this step.
(2) 3-Phospho-D-glycerate <=> 3-Phospho-D-glyceroyl phosphate. Reaction R01512 (BLC1_0810), as in step 3 of reaction sequence 2.
(3) 3-Phospho-D-glyceroyl phosphate <=> D-Glyceraldehyde 3-phosphate. Reaction R01061 (BLC1_1122), as in step 2 of reaction sequence 2.
(4) D-Glyceraldehyde 3-phosphate <=> Glycerone phosphate. Reaction R01015 (BLC1_0809), as in step 1 of reaction sequence 2.
(5) D-Glyceraldehyde 3-phosphate + Glycerone phosphate <=> D-Fructose 1,6-bisphosphate. D-Fructose 1,6-bisphosphate <=> Glycerone phosphate + D-Glyceraldehyde 3-phosphate (R01068, EC 4.1.2.13). Catalysed by fructose-bisphosphate aldolase, class II: BLC1_0119.
(6) D-Fructose 1,6-bisphosphate => D-Fructose 6-phosphate. Reaction R00762. No gene is listed for this step.
(7) D-Fructose 6-phosphate + D-Glyceraldehyde 3-phosphate <=> D-Erythrose 4-phosphate + D-Xylulose 5-phosphate. Reaction R01067 (BLC1_0801), as in step 8 of reaction sequence 1.
(8) D-Erythrose 4-phosphate + Glycerone phosphate => Sedoheptulose 1,7-bisphosphate. Sedoheptulose 1,7-bisphosphate <=> Glycerone phosphate + D-Erythrose 4-phosphate (R01829, EC 4.1.2.13). Catalysed by fructose-bisphosphate aldolase, class II: BLC1_0119.
(9) From the product of step 7: D-Erythrose 4-phosphate + D-Fructose 6-phosphate <=> Sedoheptulose 7-phosphate + D-Glyceraldehyde 3-phosphate. Reaction R08575 (BLC1_0802), as in step 7 of reaction sequence 1.
(10) From the product of step 8: Sedoheptulose 1,7-bisphosphate => Sedoheptulose 7-phosphate. Reaction R01845. No gene is listed for this step.
(11) Sedoheptulose 7-phosphate + D-Glyceraldehyde 3-phosphate <=> D-Ribose 5-phosphate + D-Xylulose 5-phosphate. Reaction R01641 (BLC1_0801), as in step 6 of reaction sequence 1.
(12) D-Ribose 5-phosphate <=> D-Ribulose 5-phosphate. Reaction R01056 (BLC1_0402), as in step 5 of reaction sequence 1.
(13) From the product of step 11: D-Xylulose 5-phosphate <=> D-Ribulose 5-phosphate. Reaction R01529 (BLC1_0756), as in step 4 of reaction sequence 1.
(14) D-Ribulose 5-phosphate => D-Ribulose 1,5-bisphosphate. Reaction R01523. No gene is listed for this step.

Further reactions:
- Acetyl-CoA => Malonyl-CoA. ATP + Acetyl-CoA + HCO3- <=> ADP + Orthophosphate + Malonyl-CoA (R00742, EC 6.4.1.2). Catalysed by acetyl-CoA/propionyl-CoA/long-chain acyl-CoA carboxylase, biotin carboxylase, biotin carboxyl carrier protein: BLC1_0132, BLC1_0302.
- Propanoyl-CoA => (S)-Methylmalonyl-CoA. ATP + Propanoyl-CoA + HCO3- <=> ADP + Orthophosphate + (S)-Methylmalonyl-CoA (R01859, EC 6.4.1.3). Catalysed by propionyl-CoA carboxylase beta subunit: BLC1_0303; acetyl-CoA/propionyl-CoA/long-chain acyl-CoA carboxylase, biotin carboxylase, biotin carboxyl carrier protein: BLC1_0132, BLC1_0302.
- Succinate <=> Fumarate. Quinone + Succinate <=> Hydroquinone + Fumarate (R02164, EC 1.3.5.1). Catalysed by succinate dehydrogenase flavoprotein subunit: BLC1_1025; succinate dehydrogenase iron-sulfur subunit: BLC1_1026.
- Phosphoenolpyruvate => Oxaloacetate. Orthophosphate + Oxaloacetate <=> H2O + Phosphoenolpyruvate + CO2 (R00345, EC 4.1.1.31). Catalysed by phosphoenolpyruvate carboxylase: BLC1_0063.
- Succinate <=> Succinyl-CoA. ATP + Succinate + CoA <=> ADP + Orthophosphate + Succinyl-CoA (R00405, EC 6.2.1.5). Catalysed by succinyl-CoA synthetase alpha subunit: BLC1_0780; succinyl-CoA synthetase beta subunit: BLC1_0781.
- alpha-D-Glucose => alpha-D-Glucose 6-phosphate. Polyphosphate + alpha-D-Glucose <=> Polyphosphate + alpha-D-Glucose 6-phosphate (R02189, EC 2.7.1.63). Catalysed by polyphosphate glucokinase: BLC1_0663.
- Glycine => Ammonia. Glycine + Tetrahydrofolate + NAD+ <=> 5,10-Methylenetetrahydrofolate + Ammonia + CO2 + NADH + H+ (R01221, EC 1.4.1.27). Catalysed by dihydrolipoyl dehydrogenase: BLC1_0673; glycine cleavage system H protein: BLC1_1322.
- Formate + Tetrahydrofolate => 10-Formyltetrahydrofolate. Tetrahydrofolate + Formate + ATP <=> ADP + Orthophosphate + 10-Formyltetrahydrofolate (R00943, EC 6.3.4.3). Catalysed by formate--tetrahydrofolate ligase: BLC1_0220.
- 10-Formyltetrahydrofolate => 5,10-Methenyltetrahydrofolate. 5,10-Methenyltetrahydrofolate + H2O <=> 10-Formyltetrahydrofolate + H+ (R01655, EC 3.5.4.9). Catalysed by methylenetetrahydrofolate dehydrogenase (NADP+) / methenyltetrahydrofolate cyclohydrolase: BLC1_0946.
- 5,10-Methenyltetrahydrofolate => 5,10-Methylenetetrahydrofolate. 5,10-Methylenetetrahydrofolate + NADP+ <=> 5,10-Methenyltetrahydrofolate + NADPH (R01220, EC 1.5.1.5). Catalysed by methylenetetrahydrofolate dehydrogenase (NADP+) / methenyltetrahydrofolate cyclohydrolase: BLC1_0946.
- 5,10-Methylenetetrahydrofolate => 5-Methyltetrahydrofolate. 5-Methyltetrahydrofolate + NAD+ <=> 5,10-Methylenetetrahydrofolate + NADH + H+ (R07168, EC 1.5.1.54). Catalysed by methylenetetrahydrofolate reductase (NADH): BLC1_0843.
- Dihydrolipoylprotein => Lipoylprotein. Dihydrolipoylprotein + NAD+ <=> Lipoylprotein + NADH + H+ (R03815, EC 1.8.1.4). Catalysed by dihydrolipoyl dehydrogenase: BLC1_0673.
- D-Ribose 5-phosphate <=> 5-Phospho-alpha-D-ribose 1-diphosphate. ATP + D-Ribose 5-phosphate <=> AMP + 5-Phospho-alpha-D-ribose 1-diphosphate (R01049, EC 2.7.6.1). Catalysed by ribose-phosphate pyrophosphokinase: BLC1_0712, BLC1_1450.
- (Z)-But-2-ene-1,2,3-tricarboxylate <=> (2S,3R)-3-Hydroxybutane-1,2,3-tricarboxylate. (2S,3R)-3-Hydroxybutane-1,2,3-tricarboxylate <=> (Z)-But-2-ene-1,2,3-tricarboxylate + H2O (R04425, EC 4.2.1.99). Catalysed by aconitate hydratase A / 2-methylisocitrate dehydratase: BLC1_1094.
- Pyruvate => Acetyl-CoA. Pyruvate + CoA + NAD+ <=> Acetyl-CoA + CO2 + NADH + H+ (R00209, EC 1.2.1.104). Catalysed by dihydrolipoyl dehydrogenase: BLC1_0673.
- 2-Oxoglutarate => Succinyl-CoA. 2-Oxoglutarate + CoA + NAD+ <=> Succinyl-CoA + CO2 + NADH + H+ (R08549, EC 1.2.1.105). Catalysed by dihydrolipoyl dehydrogenase: BLC1_0673.
- alpha-D-Glucose 6-phosphate <=> beta-D-Fructose 6-phosphate (R02740, EC 5.3.1.9). Catalysed by glucose-6-phosphate isomerase: BLC1_0281.
- L-Serine => Ammonia + Pyruvate. L-Serine <=> Pyruvate + Ammonia (R00220, EC 4.3.1.17, 4.3.1.19). Catalysed by L-serine dehydratase: BLC1_0968; threonine dehydratase: BLC1_1534.

The pathway described above: Carbon metabolism - Bifidobacterium animalis subsp. lactis BLC1
KEGG pathway bbc01200
Class: Pathway map

Modules complete in this genome:
- Serine biosynthesis, glycerate-3P => serine (M00020)
- Citrate cycle, first carbon oxidation, oxaloacetate => 2-oxoglutarate (M00010)
- Glycolysis, core module involving three-carbon compounds (M00002)
- Pentose phosphate pathway (Pentose phosphate cycle) (M00004)
- PRPP biosynthesis, ribose-5P => PRPP (M00005)
- Pentose phosphate pathway, oxidative phase, glucose-6P => ribulose-5P (M00006)
- Pentose phosphate pathway, non-oxidative phase, fructose-6P => ribose-5P (M00007)
- Phosphate acetyltransferase-acetate kinase pathway, acetyl-CoA => acetate (M00579)
